Organism: Bos taurus
Category: Metabolic
Propagated by homology from PW038807

## Description
A triglyceride (TG, triacylglycerol, TAG, or triacylglyceride) is an ester derived from glycerol and three fatty acids. Triglycerides are the main constituents of body fat in humans and other animals, as well as vegetable fat. They are also present in the blood to enable the bidirectional transference of adipose fat and blood glucose from the liver, and are a major component of human skin oils. (Wikipedia) De novo biosynthesis of triglycerides is also known as the phosphatidic acid pathway, and it is mainly associated with the liver and adipose tissue. All membrane-localized enzymes are coloured dark green in the image. First, dihydroxyacetone phosphate (or glycerone phosphate) from glycolysis is used by the cytosolic enzyme glycerol-3-phosphate dehydrogenase [NAD(+)] to synthesize sn-glycerol 3-phosphate. Second, the mitochondrial outer membrane enzyme glycerol-3-phosphate acyltransferase esterifies an acyl-group to the sn-1 position of sn-glycerol 3-phosphate to form 1-acyl-sn-glycerol 3-phosphate (lysophosphatidic acid or LPA). The next three steps are localized to the endoplasmic reticulum membrane. The enzyme 1-acyl-sn-glycerol-3-phosphate acyltransferase converts LPA into phosphatidic acid (1,2-diacyl-sn-glycerol 3-phosphate) by esterifying an acyl-group to the sn-2 position of the glycerol backbone. Next, magnesium-dependent phosphatidate phosphatase catalyzes the conversion of phosphatidic acid into diacylglycerol. Last, the enzyme diacylglycerol O-acyltransferase synthesizes triacylglycerol from diacylglycerol and a fatty acyl-CoA.

## Reactions among these elements
1. Dihydroxyacetone phosphate + NADH => Glycerol 3-phosphate + NAD; catalysed by Glycerol-3-phosphate dehydrogenase [NAD(+)], cytoplasmic (GPD1)
2. Anteisoheneicosanoyl-CoA + Glycerol 3-phosphate => Coenzyme A + LysoPA(a-21:0/0:0); catalysed by Glycerol-3-phosphate acyltransferase (GNPAT)
3. LysoPA(a-21:0/0:0) + Lauroyl-CoA => Coenzyme A + PA(a-21:0/12:0); catalysed by 1-Acyl-sn-glycerol-3-phosphate acyltransferase (AGPAT1)
4. PA(a-21:0/12:0) + Water => DG(a-21:0/12:0/0:0) + Phosphate; catalysed by Phosphatidate phosphatase
5. DG(a-21:0/12:0/0:0) + Eicosanoyl-CoA => TG(a-21:0/12:0/20:0) + Coenzyme A; catalysed by Diacylglycerol O-acyltransferase

## Proteins
Glycerol-3-phosphate dehydrogenase [NAD(+)], cytoplasmic (GPD1, Q5EA88)

## Metabolites
Anteisoheneicosanoyl-CoA; Coenzyme A; DG(a-21:0/12:0/0:0); Dihydroxyacetone phosphate; Eicosanoyl-CoA; Glycerol 3-phosphate; Hydrogen Ion; Lauroyl-CoA; LysoPA(a-21:0/0:0); NAD; NADH; PA(a-21:0/12:0); Phosphate; TG(a-21:0/12:0/20:0); Water

Pathway: De Novo Triacylglycerol Biosynthesis TG(a-21:0/12:0/20:0) (PW164145)